Transport, mitochondrial in Homo sapiens (part 1 of 3)
Subsystem of Th2_Cell_SpecificModel (HelikarLab/COMO), a genome-scale metabolic model of Homo sapiens. It holds 378 reactions and 37 genes.

- 2-Methylcrotonoyl Coenzyme A [mitochondrion] ⇌ 2-Methylcrotonoyl Coenzyme A [cytoplasm]. Transport of 2-Methylcrotonoyl Coenzyme A into Cytosol, encoded by DBI. acyl coA binding protein is localized in cytosol, nucelus, golgi, E.R., mitochondrial inter memebrane space. In mitochondria its released when the integrity of the organelle is compromised. It has wide role in lipid metabolism, also acts as a coA transporter between different cellular compartments. can transport accumulated acyl coAs from cutosol into mitochondria for beta oxidation or into cytosol for either transport into other compartemnts or for elliciting signalling cascades.
- (R)-3-Hydroxybutanoyl Coenzyme A [mitochondrion] ⇌ (R)-3-Hydroxybutanoyl Coenzyme A [cytoplasm]. Transport of (R)-3-Hydroxybutanoyl Coenzyme A into Cytosol, encoded by DBI. acyl coA binding protein is localized in cytosol, nucelus, golgi, E.R., mitochondrial inter memebrane space. In mitochondria its released when the integrity of the organelle is compromised. It has wide role in lipid metabolism, also acts as a coA transporter between different cellular compartments. can transport accumulated acyl coAs from cutosol into mitochondria for beta oxidation or into cytosol for either transport into other compartemnts or for elliciting signalling cascades.
- 3-Hydroxy Tetradecenoyl-7 Coenzyme A [mitochondrion] ⇌ 3-Hydroxy Tetradecenoyl-7 Coenzyme A [cytoplasm]. Transport of 3-Hydroxytetradecenoyl Coenzyme A from Mitochondria into Cytosol, encoded by DBI. acyl coA binding protein is localized in cytosol, nucelus, golgi, E.R., mitochondrial inter memebrane space. In mitochondria its released when the integrity of the organelle is compromised. It has wide role in lipid metabolism, also acts as a coA transporter between different cellular compartments. can transport accumulated acyl coAs from cutosol into mitochondria for beta oxidation or into cytosol for either transport into other compartemnts or for elliciting signalling cascades.
- 3-Hydroxy Trans5,8Tetradecadienoyl Coenzyme A [mitochondrion] ⇌ 3-Hydroxy Trans5,8Tetradecadienoyl Coenzyme A [cytoplasm]. Transport of 3-Hydroxytetradeca Dienoyl Coenzyme A from Mitochondria into Cytosol, encoded by DBI. acyl coA binding protein is localized in cytosol, nucelus, golgi, E.R., mitochondrial inter memebrane space. In mitochondria its released when the integrity of the organelle is compromised. It has wide role in lipid metabolism, also acts as a coA transporter between different cellular compartments. can transport accumulated acyl coAs from cutosol into mitochondria for beta oxidation or into cytosol for either transport into other compartemnts or for elliciting signalling cascades.
- 3-Hydroxy Trans7,10-Hexadecadienoyl Coenzyme A [mitochondrion] ⇌ 3-Hydroxy Trans7,10-Hexadecadienoyl Coenzyme A [cytoplasm]. Transport of 3-Hydroxy Trans7, 10-Hexadecadienoylcoa from Mitochondria into Cytosol, encoded by DBI. acyl coA binding protein is localized in cytosol, nucelus, golgi, E.R., mitochondrial inter memebrane space. In mitochondria its released when the integrity of the organelle is compromised. It has wide role in lipid metabolism, also acts as a coA transporter between different cellular compartments. can transport accumulated acyl coAs from cutosol into mitochondria for beta oxidation or into cytosol for either transport into other compartemnts or for elliciting signalling cascades.
- L-Oleoylcarnitine [cytoplasm] → L-Oleoylcarnitine [mitochondrion]. C181 Transport into the Mitochondria, no gene assigned.
- 13Z-Octadecenoyl Coenzyme A + L-Carnitine ⇌ Coenzyme A + L-Oleoylcarnitine in the mitochondrion. Carnitine O-Acetyltransferase (EC 2.3.1.7), encoded by CRAT or CPT2.
- L-Carnitine [mitochondrion] + L-Oleoylcarnitine [cytoplasm] ⇌ L-Carnitine [cytoplasm] + L-Oleoylcarnitine [mitochondrion]. Mitochondrial Carrier (Mc) Tcdb:2.A.29.8.3, encoded by SLC25A20.
- Butanoyl Coenzyme A [mitochondrion] + L-Carnitine [cytoplasm] → Butanoyl Coenzyme A [cytoplasm] + L-Carnitine [mitochondrion]. Facilitated Diffusion, no gene assigned.
- Butanoyl Coenzyme A [cytoplasm] → Butanoyl Coenzyme A [mitochondrion]. HMR_0157, no gene assigned.
- L-Carnitine [mitochondrion] + Propanoyl Coenzyme A [cytoplasm] → L-Carnitine [cytoplasm] + Propanoyl Coenzyme A [mitochondrion]. Active Transport, no gene assigned.
- L-Carnitine [mitochondrion] ⇌ L-Carnitine [cytoplasm]. L-Carnitine Transport Out of Mitochondria via Diffusion, encoded by SLC25A20.
- Dodecanoylcarnitine [mitochondrion] + L-Carnitine [cytoplasm] ⇌ Dodecanoylcarnitine [cytoplasm] + L-Carnitine [mitochondrion]. HMR 2603, encoded by SLC22A9 or SLC22A1 or SLC25A20 or SLC25A29 or SLC22A4.
- Dodecanoylcarnitine + Coenzyme A ⇌ L-Carnitine + Lauroyl Coenzyme A in the mitochondrion. Carnitine O-Acetyltransferase (EC 2.3.1.7), encoded by CRAT or CPT2.
- Tetradecanoylcarnitine [mitochondrion] + L-Carnitine [cytoplasm] ⇌ Tetradecanoylcarnitine [cytoplasm] + L-Carnitine [mitochondrion]. HMR 2609, encoded by SLC22A9 or SLC22A1 or SLC25A20 or SLC25A29 or SLC22A4.
- Tetradecanoylcarnitine + Coenzyme A ⇌ L-Carnitine + Myristoyl Coenzyme A in the mitochondrion. Carnitine O-Acetyltransferase (EC 2.3.1.7), encoded by CRAT or CPT2.
- L-Carnitine [cytoplasm] + Tetradecenoylcarnitine(5) [mitochondrion] ⇌ L-Carnitine [mitochondrion] + Tetradecenoylcarnitine(5) [cytoplasm]. HMR_2612, encoded by SLC22A9 or SLC22A1 or SLC25A20 or SLC25A29 or SLC22A4.
- 9E-Tetradecenoyl Coenzyme A + L-Carnitine + 2 Proton ⇌ Coenzyme A + Tetradecenoylcarnitine(5) in the mitochondrion. Carnitine O-Acetyltransferase (EC 2.3.1.7), encoded by CRAT or CPT2.
- Tetradecenoylcarnitine(9) [mitochondrion] + L-Carnitine [cytoplasm] ⇌ Tetradecenoylcarnitine(9) [cytoplasm] + L-Carnitine [mitochondrion]. HMR 2621, encoded by SLC22A9 or SLC22A1 or SLC25A20 or SLC25A29 or SLC22A4.
- 5Z-Tetradecenoyl Coenzyme A + L-Carnitine ⇌ Tetradecenoylcarnitine(9) + Coenzyme A in the mitochondrion. Carnitine O-Acetyltransferase (EC 2.3.1.7), encoded by CRAT or CPT2.
- L-Carnitine [cytoplasm] + Pentadecanoylcarnitine [mitochondrion] ⇌ L-Carnitine [mitochondrion] + Pentadecanoylcarnitine [cytoplasm]. HMR 2624, encoded by SLC22A9 or SLC22A1 or SLC25A20 or SLC25A29 or SLC22A4.
- L-Carnitine [cytoplasm] + Trans-Hexadec-2-Enoyl Carnitine [mitochondrion] ⇌ L-Carnitine [mitochondrion] + Trans-Hexadec-2-Enoyl Carnitine [cytoplasm]. HMR 2634, encoded by SLC22A9 or SLC22A1 or SLC25A20 or SLC25A29 or SLC22A4.
- 7Z-Hexadecenoyl Coenzyme A + L-Carnitine ⇌ Coenzyme A + Trans-Hexadec-2-Enoyl Carnitine in the mitochondrion. Carnitine O-Acetyltransferase (EC 2.3.1.7), encoded by CRAT or CPT2.
- L-Carnitine [cytoplasm] + Heptadecanoylcarnitine [mitochondrion] ⇌ L-Carnitine [mitochondrion] + Heptadecanoylcarnitine [cytoplasm]. HMR 2644, encoded by SLC22A9 or SLC22A1 or SLC25A20 or SLC25A29 or SLC22A4.
- Heptadecenoylcarnitine(7) [mitochondrion] + L-Carnitine [cytoplasm] ⇌ Heptadecenoylcarnitine(7) [cytoplasm] + L-Carnitine [mitochondrion]. HMR 2649, encoded by SLC22A9 or SLC22A1 or SLC25A20 or SLC25A29 or SLC22A4.
- 10Z-Heptadecenoyl Coenzyme A + L-Carnitine ⇌ Heptadecenoylcarnitine(7) + Coenzyme A in the mitochondrion. Carnitine O-Acetyltransferase (EC 2.3.1.7), encoded by CRAT or CPT2.
- Heptadecenoylcarnitine(8) [mitochondrion] + L-Carnitine [cytoplasm] ⇌ Heptadecenoylcarnitine(8) [cytoplasm] + L-Carnitine [mitochondrion]. HMR 2652, encoded by SLC22A9 or SLC22A1 or SLC25A20 or SLC25A29 or SLC22A4.
- 9Z-Heptadecenoyl Coenzyme A + L-Carnitine ⇌ Heptadecenoylcarnitine(8) + Coenzyme A in the mitochondrion. Carnitine O-Acetyltransferase (EC 2.3.1.7), encoded by CRAT or CPT2.
- L-Carnitine [cytoplasm] + O-Octadecanoyl-R-Carnitine [mitochondrion] ⇌ L-Carnitine [mitochondrion] + O-Octadecanoyl-R-Carnitine [cytoplasm]. HMR_2655, encoded by SLC22A9 or SLC22A1 or SLC25A20 or SLC25A29 or SLC22A4.
- L-Carnitine [cytoplasm] + Octadecenoylcarnitine(7) [mitochondrion] ⇌ L-Carnitine [mitochondrion] + Octadecenoylcarnitine(7) [cytoplasm]. HMR 2661, encoded by SLC22A9 or SLC22A1 or SLC25A20 or SLC25A29 or SLC22A4.
- Coenzyme A + Octadecenoylcarnitine(7) ⇌ L-Carnitine + 11Z-Octadecenoyl Coenzyme A in the mitochondrion. Carnitine O-Acetyltransferase (EC 2.3.1.7), encoded by CRAT or CPT2.
- L-Carnitine [mitochondrion] + Elaidic carnitine [cytoplasm] ⇌ L-Carnitine [cytoplasm] + Elaidic carnitine [mitochondrion]. HMR 2667, encoded by SLC22A9 or SLC22A1 or SLC25A20 or SLC25A29 or SLC22A4.
- Octadecenoylcarnitine(11) [mitochondrion] + L-Carnitine [cytoplasm] ⇌ Octadecenoylcarnitine(11) [cytoplasm] + L-Carnitine [mitochondrion]. HMR 2670, encoded by SLC22A9 or SLC22A1 or SLC25A20 or SLC25A29 or SLC22A4.
- 9E-Octadecenoic Acid + L-Carnitine ⇌ Coenzyme A + Elaidic carnitine in the mitochondrion. Carnitine O-Acetyltransferase (EC 2.3.1.7), encoded by CRAT or CPT2.
- 7Z-Octadecenoyl Coenzyme A + L-Carnitine ⇌ Octadecenoylcarnitine(11) + Coenzyme A in the mitochondrion. Carnitine O-Acetyltransferase (EC 2.3.1.7), encoded by CRAT or CPT2.
- L-Carnitine [mitochondrion] + 6Z,9Z-Octadecadienoylcarnitine [cytoplasm] ⇌ L-Carnitine [cytoplasm] + 6Z,9Z-Octadecadienoylcarnitine [mitochondrion]. HMR 2673, encoded by SLC22A9 or SLC22A1 or SLC25A20 or SLC25A29 or SLC22A4.
- Nonadecanoylcarnitine [mitochondrion] + L-Carnitine [cytoplasm] ⇌ Nonadecanoylcarnitine [cytoplasm] + L-Carnitine [mitochondrion]. HMR 2676, encoded by SLC22A9 or SLC22A1 or SLC25A20 or SLC25A29 or SLC22A4.
- Nonadecanoylcarnitine + Coenzyme A ⇌ Nonadecanoyl Coenzyme A + L-Carnitine in the mitochondrion. Carnitine O-Acetyltransferase (EC 2.3.1.7), encoded by CRAT or CPT2.
- Eicosanoylcarnitine [mitochondrion] + L-Carnitine [cytoplasm] ⇌ Eicosanoylcarnitine [cytoplasm] + L-Carnitine [mitochondrion]. HMR 2679, encoded by SLC22A9 or SLC22A1 or SLC25A20 or SLC25A29 or SLC22A4.
- Eicosenoylcarnitine(7) [mitochondrion] + L-Carnitine [cytoplasm] ⇌ Eicosenoylcarnitine(7) [cytoplasm] + L-Carnitine [mitochondrion]. HMR 2682, encoded by SLC22A9 or SLC22A1 or SLC25A20 or SLC25A29 or SLC22A4.
- 13Z-Eicosenoyl Coenzyme A + L-Carnitine ⇌ Eicosenoylcarnitine(7) + Coenzyme A in the mitochondrion. Carnitine O-Acetyltransferase (EC 2.3.1.7), encoded by CRAT or CPT2.
- Eicosenoylcarnitine(9) [mitochondrion] + L-Carnitine [cytoplasm] ⇌ Eicosenoylcarnitine(9) [cytoplasm] + L-Carnitine [mitochondrion]. HMR 2685, encoded by SLC22A9 or SLC22A1 or SLC25A20 or SLC25A29 or SLC22A4.
- 11Z-Eicosenoyl Coenzyme A + L-Carnitine ⇌ Eicosenoylcarnitine(9) + Coenzyme A in the mitochondrion. Carnitine O-Acetyltransferase (EC 2.3.1.7), encoded by CRAT or CPT2.
- Eicosenoylcarnitine(11) [mitochondrion] + L-Carnitine [cytoplasm] ⇌ Eicosenoylcarnitine(11) [cytoplasm] + L-Carnitine [mitochondrion]. HMR 2688, encoded by SLC22A9 or SLC22A1 or SLC25A20 or SLC25A29 or SLC22A4.
- 9Z-Eicosenoyl Coenzyme A + L-Carnitine ⇌ Eicosenoylcarnitine(11) + Coenzyme A in the mitochondrion. Carnitine O-Acetyltransferase (EC 2.3.1.7), encoded by CRAT or CPT2.
- 8Z,11Z-Eicosadienoylcarnitine [cytoplasm] + L-Carnitine [mitochondrion] ⇌ 8Z,11Z-Eicosadienoylcarnitine [mitochondrion] + L-Carnitine [cytoplasm]. HMR 2691, encoded by SLC22A9 or SLC22A1 or SLC25A20 or SLC25A29 or SLC22A4.
- 8Z,11Z-Eicosadienoyl Coenzyme A + L-Carnitine ⇌ 8Z,11Z-Eicosadienoylcarnitine + Coenzyme A in the mitochondrion. Carnitine O-Acetyltransferase (EC 2.3.1.7), encoded by CRAT or CPT2.
- 5Z,8Z,11Z-Eicosatrienoylcarnitine [cytoplasm] + L-Carnitine [mitochondrion] ⇌ 5Z,8Z,11Z-Eicosatrienoylcarnitine [mitochondrion] + L-Carnitine [cytoplasm]. HMR 2695, encoded by SLC22A9 or SLC22A1 or SLC25A20 or SLC25A29 or SLC22A4.
- 5Z,8Z,11Z-Eicosatrienoyl Coenzyme A + L-Carnitine ⇌ 5Z,8Z,11Z-Eicosatrienoylcarnitine + Coenzyme A in the mitochondrion. Carnitine O-Acetyltransferase (EC 2.3.1.7), encoded by CRAT or CPT2.
- Heneicosanoylcarnitine [mitochondrion] + L-Carnitine [cytoplasm] ⇌ Heneicosanoylcarnitine [cytoplasm] + L-Carnitine [mitochondrion]. HMR 2700, encoded by SLC22A9 or SLC22A1 or SLC25A20 or SLC25A29 or SLC22A4.
- Heneicosanoylcarnitine + Coenzyme A ⇌ Heneicosanoyl Coenzyme A + L-Carnitine in the mitochondrion. Carnitine O-Acetyltransferase (EC 2.3.1.7), encoded by CRAT or CPT2.
- Docosanoylcarnitine [mitochondrion] + L-Carnitine [cytoplasm] ⇌ Docosanoylcarnitine [cytoplasm] + L-Carnitine [mitochondrion]. HMR 2703, encoded by SLC22A9 or SLC22A1 or SLC25A20 or SLC25A29 or SLC22A4.
- Docosanoylcarnitine + Coenzyme A ⇌ L-Carnitine + Docosanoyl Coenzyme A in the mitochondrion. Carnitine O-Acetyltransferase (EC 2.3.1.7), encoded by CRAT or CPT2.
- Docosenoylcarnitine [mitochondrion] + L-Carnitine [cytoplasm] ⇌ Docosenoylcarnitine [cytoplasm] + L-Carnitine [mitochondrion]. HMR 2706, encoded by SLC22A9 or SLC22A1 or SLC25A20 or SLC25A29 or SLC22A4.
- Docosenoyl Coenzyme A + L-Carnitine ⇌ Docosenoylcarnitine + Coenzyme A in the mitochondrion. Carnitine O-Acetyltransferase (EC 2.3.1.7), encoded by CRAT or CPT2.
- Docosenoylcarnitine(11) [mitochondrion] + L-Carnitine [cytoplasm] ⇌ Docosenoylcarnitine(11) [cytoplasm] + L-Carnitine [mitochondrion]. HMR 2709, encoded by SLC22A9 or SLC22A1 or SLC25A20 or SLC25A29 or SLC22A4.
- 11Z-Docosenoyl Coenzyme A + L-Carnitine ⇌ Docosenoylcarnitine(11) + Coenzyme A in the mitochondrion. Carnitine O-Acetyltransferase (EC 2.3.1.7), encoded by CRAT or CPT2.
- Octadecatrienoylcarnitine [mitochondrion] + L-Carnitine [cytoplasm] ⇌ Octadecatrienoylcarnitine [cytoplasm] + L-Carnitine [mitochondrion]. HMR 2712, encoded by SLC22A9 or SLC22A1 or SLC25A20 or SLC25A29 or SLC22A4.
- Octadecatrienoylcarnitine + Coenzyme A ⇌ L-Carnitine + Alpha-Linolenoyl Coenzyme A in the mitochondrion. Carnitine O-Acetyltransferase (EC 2.3.1.7), encoded by CRAT or CPT2.
- L-Carnitine [mitochondrion] + 6Z,9Z,12Z,15Z-Octadecatetraenoylcarnitine [cytoplasm] ⇌ L-Carnitine [cytoplasm] + 6Z,9Z,12Z,15Z-Octadecatetraenoylcarnitine [mitochondrion]. HMR 2715, encoded by SLC22A9 or SLC22A1 or SLC25A20 or SLC25A29 or SLC22A4.
- L-Carnitine [mitochondrion] + 8Z,11Z,14Z,17Z-Eicosatetraenoylcarnitine [cytoplasm] ⇌ L-Carnitine [cytoplasm] + 8Z,11Z,14Z,17Z-Eicosatetraenoylcarnitine [mitochondrion]. HMR 2718, encoded by SLC22A9 or SLC22A1 or SLC25A20 or SLC25A29 or SLC22A4.
- L-Carnitine [mitochondrion] + 5Z,8Z,11Z,14Z,17Z-Eicosapentaenoylcarnitine [cytoplasm] ⇌ L-Carnitine [cytoplasm] + 5Z,8Z,11Z,14Z,17Z-Eicosapentaenoylcarnitine [mitochondrion]. HMR 2722, encoded by SLC22A9 or SLC22A1 or SLC25A20 or SLC25A29 or SLC22A4.
- 7Z,10Z,13Z,16Z,19Z-Docosapentaenoylcarnitine [cytoplasm] + L-Carnitine [mitochondrion] ⇌ 7Z,10Z,13Z,16Z,19Z-Docosapentaenoylcarnitine [mitochondrion] + L-Carnitine [cytoplasm]. HMR 2727, encoded by SLC22A9 or SLC22A1 or SLC25A20 or SLC25A29 or SLC22A4.
- Docosahexaenoylcarnitine [mitochondrion] + L-Carnitine [cytoplasm] ⇌ Docosahexaenoylcarnitine [cytoplasm] + L-Carnitine [mitochondrion]. HMR 2731, encoded by SLC22A9 or SLC22A1 or SLC25A20 or SLC25A29 or SLC22A4.
- Docosahexaenoylcarnitine [cytoplasm] → Docosahexaenoylcarnitine [mitochondrion]. C226 Transport into the Mitochondria, no gene assigned.
- 11Z,14Z,17Z-Eicosatrienoylcarnitine [cytoplasm] + L-Carnitine [mitochondrion] ⇌ 11Z,14Z,17Z-Eicosatrienoylcarnitine [mitochondrion] + L-Carnitine [cytoplasm]. HMR 2734, encoded by SLC22A9 or SLC22A1 or SLC25A20 or SLC25A29 or SLC22A4.
- 11Z,14Z,17Z-Eicosatrienoyl Coenzyme A + L-Carnitine ⇌ 11Z,14Z,17Z-Eicosatrienoylcarnitine + Coenzyme A in the mitochondrion. Carnitine O-Acetyltransferase (EC 2.3.1.7), encoded by CRAT or CPT2.
- 13Z,16Z,19Z-Docosatrienoylcarnitine [cytoplasm] + L-Carnitine [mitochondrion] ⇌ 13Z,16Z,19Z-Docosatrienoylcarnitine [mitochondrion] + L-Carnitine [cytoplasm]. HMR 2737, encoded by SLC22A9 or SLC22A1 or SLC25A20 or SLC25A29 or SLC22A4.
- 13Z,16Z,19Z-Docosatrienoyl Coenzyme A + L-Carnitine ⇌ 13Z,16Z,19Z-Docosatrienoylcarnitine + Coenzyme A in the mitochondrion. Carnitine O-Acetyltransferase (EC 2.3.1.7), encoded by CRAT or CPT2.
- 10Z,13Z,16Z,19Z-Docosatetraenoylcarnitine [cytoplasm] + L-Carnitine [mitochondrion] ⇌ 10Z,13Z,16Z,19Z-Docosatetraenoylcarnitine [mitochondrion] + L-Carnitine [cytoplasm]. HMR 2740, encoded by SLC22A9 or SLC22A1 or SLC25A20 or SLC25A29 or SLC22A4.
- 10Z,13Z,16Z,19Z-Docosatetraenoyl Coenzyme A + L-Carnitine ⇌ 10Z,13Z,16Z,19Z-Docosatetraenoylcarnitine + Coenzyme A in the mitochondrion. Carnitine O-Acetyltransferase (EC 2.3.1.7), encoded by CRAT or CPT2.
- L-Carnitine [cytoplasm] + Linoleyl Carnitine [mitochondrion] ⇌ L-Carnitine [mitochondrion] + Linoleyl Carnitine [cytoplasm]. HMR_2744, encoded by SLC22A9 or SLC22A1 or SLC25A20 or SLC25A29 or SLC22A4.
- L-Carnitine [cytoplasm] + Gamma-Linolenoylcarnitine [mitochondrion] ⇌ L-Carnitine [mitochondrion] + Gamma-Linolenoylcarnitine [cytoplasm]. HMR_2748, encoded by SLC22A9 or SLC22A1 or SLC25A20 or SLC25A29 or SLC22A4.
- L-Carnitine [cytoplasm] + 8Z,11Z,14Z-Eicosatrienoylcarnitine [mitochondrion] ⇌ L-Carnitine [mitochondrion] + 8Z,11Z,14Z-Eicosatrienoylcarnitine [cytoplasm]. HMR 2753, encoded by SLC22A9 or SLC22A1 or SLC25A20 or SLC25A29 or SLC22A4.
- C20:4 Carnitine [mitochondrion] + L-Carnitine [cytoplasm] ⇌ C20:4 Carnitine [cytoplasm] + L-Carnitine [mitochondrion]. HMR 2757, encoded by SLC22A9 or SLC22A1 or SLC25A20 or SLC25A29 or SLC22A4.
- C20:4 Carnitine [cytoplasm] → C20:4 Carnitine [mitochondrion]. Arachidonic Acid Transport into the Mitochondria, no gene assigned. TDV C20:4 transport
- Ocosatetraenoylcarnitine [mitochondrion] + L-Carnitine [cytoplasm] ⇌ Ocosatetraenoylcarnitine [cytoplasm] + L-Carnitine [mitochondrion]. HMR 2760, encoded by SLC22A9 or SLC22A1 or SLC25A20 or SLC25A29 or SLC22A4.
- Ocosatetraenoylcarnitine [cytoplasm] → Ocosatetraenoylcarnitine [mitochondrion]. Transport into the Mitochondria (Carnitine), no gene assigned.
- L-Carnitine [mitochondrion] + 4Z,7Z,10Z,13Z,16Z-Docosapentaenoylcarnitine [cytoplasm] ⇌ L-Carnitine [cytoplasm] + 4Z,7Z,10Z,13Z,16Z-Docosapentaenoylcarnitine [mitochondrion]. HMR 2764, encoded by SLC22A9 or SLC22A1 or SLC25A20 or SLC25A29 or SLC22A4.
- 11Z,14Z-Eicosadienoylcarnitine [mitochondrion] + L-Carnitine [cytoplasm] ⇌ 11Z,14Z-Eicosadienoylcarnitine [cytoplasm] + L-Carnitine [mitochondrion]. HMR 2769, encoded by SLC22A9 or SLC22A1 or SLC25A20 or SLC25A29 or SLC22A4.
- (11Z,14Z)-Icosadienoyl Coenzyme A + L-Carnitine ⇌ 11Z,14Z-Eicosadienoylcarnitine + Coenzyme A in the mitochondrion. Carnitine O-Acetyltransferase (EC 2.3.1.7), encoded by CRAT or CPT2.
- 13Z,16Z-Docosadienoylcarnitine [cytoplasm] + L-Carnitine [mitochondrion] ⇌ 13Z,16Z-Docosadienoylcarnitine [mitochondrion] + L-Carnitine [cytoplasm]. HMR 2772, encoded by SLC22A9 or SLC22A1 or SLC25A20 or SLC25A29 or SLC22A4.
- 13Z,16Z-Docosadienoyl Coenzyme A + L-Carnitine ⇌ 13Z,16Z-Docosadienoylcarnitine + Coenzyme A + Proton in the mitochondrion. Carnitine O-Acetyltransferase (EC 2.3.1.7), encoded by CRAT or CPT2.
- 10Z,13Z,16Z-Docosatrienoylcarnitine [cytoplasm] + L-Carnitine [mitochondrion] ⇌ 10Z,13Z,16Z-Docosatrienoylcarnitine [mitochondrion] + L-Carnitine [cytoplasm]. HMR 2775, encoded by SLC22A9 or SLC22A1 or SLC25A20 or SLC25A29 or SLC22A4.
- 10Z,13Z,16Z-Docosatrienoyl Coenzyme A + L-Carnitine ⇌ 10Z,13Z,16Z-Docosatrienoylcarnitine + Coenzyme A in the mitochondrion. Carnitine O-Acetyltransferase (EC 2.3.1.7), encoded by CRAT or CPT2.
- L-Carnitine [mitochondrion] + 4,8-Dimethylnonanoyl Carnitine [cytoplasm] ⇌ L-Carnitine [cytoplasm] + 4,8-Dimethylnonanoyl Carnitine [mitochondrion]. HMR 3520, no gene assigned.
- L-Carnitine [mitochondrion] + 2,6 Dimethylheptanoyl Carnitine [cytoplasm] ⇌ L-Carnitine [cytoplasm] + 2,6 Dimethylheptanoyl Carnitine [mitochondrion]. HMR 8418, no gene assigned.
- L-Carnitine [cytoplasm] + Palmitoleoyl-Carnitine [mitochondrion] ⇌ L-Carnitine [mitochondrion] + Palmitoleoyl-Carnitine [cytoplasm]. Facilitated Diffusion, no gene assigned.
- Malonyl-Carnitin [mitochondrion] + L-Carnitine [cytoplasm] ⇌ Malonyl-Carnitin [cytoplasm] + L-Carnitine [mitochondrion]. Facilitated Diffusion, no gene assigned.
- O-Acetylcarnitine [cytoplasm] + L-Carnitine [mitochondrion] ⇌ O-Acetylcarnitine [mitochondrion] + L-Carnitine [cytoplasm]. Mitochondrial Carrier (Mc) Tcdb:2.A.29.8.3, encoded by SLC25A20.
- O-Acetylcarnitine [cytoplasm] ⇌ O-Acetylcarnitine [mitochondrion]. O-Acetylcarnintine Transport into Mitochondria via Diffusion, encoded by SLC25A20.
- C20:4 Carnitine [peroxisome] + L-Carnitine [cytoplasm] → C20:4 Carnitine [cytoplasm] + L-Carnitine [peroxisome]. Facilitated Diffusion, no gene assigned.
- Octanoyl Carnitine [cytoplasm] + L-Carnitine [mitochondrion] ⇌ Octanoyl Carnitine [mitochondrion] + L-Carnitine [cytoplasm]. Mitochondrial Carrier (Mc) Tcdb:2.A.29.8.3, encoded by SLC25A20.
- L-Carnitine [mitochondrion] + L-Palmitoylcarnitine [cytoplasm] ⇌ L-Carnitine [cytoplasm] + L-Palmitoylcarnitine [mitochondrion]. Mitochondrial Carrier (Mc) Tcdb:2.A.29.8.3, encoded by SLC25A20.
- L-Carnitine [mitochondrion] + O-Propanoylcarnitine [cytoplasm] ⇌ L-Carnitine [cytoplasm] + O-Propanoylcarnitine [mitochondrion]. Mitochondrial Carrier (Mc) Tcdb:2.A.29.8.3, encoded by SLC25A20.
- Butyryl Carnitine [cytoplasm] + L-Carnitine [mitochondrion] ⇌ Butyryl Carnitine [mitochondrion] + L-Carnitine [cytoplasm]. Mitochondrial Carrier (Mc) Tcdb:2.A.29.8.3, encoded by SLC25A20.
- Butyryl Carnitine [cytoplasm] ⇌ Butyryl Carnitine [mitochondrion]. Transport of Bytyrylcarnitine into Mitochondrial Matrix, encoded by SLC25A20.
- L-Carnitine [mitochondrion] + Hexadecenoate (N-C16:1) [cytoplasm] ⇌ L-Carnitine [cytoplasm] + Hexadecenoate (N-C16:1) [mitochondrion]. Transport of Hexadecenoate (N-C16:1) via Carnitine Antiport, Mitochondrial, no gene assigned. taken from adipocyte model
- Palmitoleoyl-Carnitine [cytoplasm] → Palmitoleoyl-Carnitine [mitochondrion]. C161 Transport into the Mitochondria, no gene assigned.
- 2,6 Dimethylheptanoyl Carnitine [cytoplasm] ⇌ 2,6 Dimethylheptanoyl Carnitine [mitochondrion]. Transport of 2, 6 Dimethylheptanoyl Carnitine, Mitochondrial, no gene assigned. dmhptcoa is 'special' because its biochemical fat isn't known NJ
- 4,8-Dimethylnonanoyl Carnitine [cytoplasm] ⇌ 4,8-Dimethylnonanoyl Carnitine [mitochondrion]. 4, 8 Dimethylnonanoyl Carnitine Transport, Mitochondrial, no gene assigned.
- 8Z,11Z,14Z-Eicosatrienoylcarnitine [cytoplasm] → 8Z,11Z,14Z-Eicosatrienoylcarnitine [mitochondrion]. Transport into the Mitochondria (Carnitine), no gene assigned.
- Gamma-Linolenoylcarnitine [cytoplasm] → Gamma-Linolenoylcarnitine [mitochondrion]. Transport into the Mitochondria (Carnitine), no gene assigned.
- Linoleyl Carnitine [cytoplasm] → Linoleyl Carnitine [mitochondrion]. Transport into the Mitochondria (Carnitine), no gene assigned.
- 7Z,10Z,13Z,16Z,19Z-Docosapentaenoylcarnitine [cytoplasm] → 7Z,10Z,13Z,16Z,19Z-Docosapentaenoylcarnitine [mitochondrion]. Transport into the Mitochondria (Carnitine), no gene assigned.
- 4Z,7Z,10Z,13Z,16Z-Docosapentaenoylcarnitine [cytoplasm] → 4Z,7Z,10Z,13Z,16Z-Docosapentaenoylcarnitine [mitochondrion]. Transport into the Mitochondria (Carnitine), no gene assigned.
- 8Z,11Z,14Z,17Z-Eicosatetraenoylcarnitine [cytoplasm] → 8Z,11Z,14Z,17Z-Eicosatetraenoylcarnitine [mitochondrion]. Transport of 8Z,11Z,14Z,17Z-Eicosatetraenoylcarnitine, Mitochondrial, no gene assigned.
- Elaidic carnitine [cytoplasm] → Elaidic carnitine [mitochondrion]. Transport of (9E)-Octadecenoylcarnitine, Mitochondrial, no gene assigned.
- Glutaryl Coenzyme A [mitochondrion] ⇌ Glutaryl Coenzyme A [cytoplasm]. Transport of Glutaryl Coenzyme A from Mitochondria into Cytosol, encoded by DBI. acyl coA binding protein is localized in cytosol, nucelus, golgi, E.R., mitochondrial inter memebrane space. In mitochondria its released when the integrity of the organelle is compromised. It has wide role in lipid metabolism, also acts as a coA transporter between different cellular compartments. can transport accumulated acyl coAs from cutosol into mitochondria for beta oxidation or into cytosol for either transport into other compartemnts or for elliciting signalling cascades.
- (S)-3-Hydroxydecanoyl Coenzyme A [mitochondrion] ⇌ (S)-3-Hydroxydecanoyl Coenzyme A [cytoplasm]. Transport of (S)-3-Hydroxydecanoyl Coenzyme A from Mitochondria into the Cytosol, encoded by DBI. acyl coA binding protein is localized in cytosol, nucelus, golgi, E.R., mitochondrial inter memebrane space. In mitochondria its released when the integrity of the organelle is compromised. It has wide role in lipid metabolism, also acts as a coA transporter between different cellular compartments. can transport accumulated acyl coAs from cutosol into mitochondria for beta oxidation or into cytosol for either transport into other compartemnts or for elliciting signalling cascades.
- (S)-3-Hydroxydodecanoyl Coenzyme A [mitochondrion] ⇌ (S)-3-Hydroxydodecanoyl Coenzyme A [cytoplasm]. Transport of (S)-3-Hydroxydodecanoyl Coenzyme A from Mitochondria into the Cytosol, encoded by DBI. acyl coA binding protein is localized in cytosol, nucelus, golgi, E.R., mitochondrial inter memebrane space. In mitochondria its released when the integrity of the organelle is compromised. It has wide role in lipid metabolism, also acts as a coA transporter between different cellular compartments. can transport accumulated acyl coAs from cutosol into mitochondria for beta oxidation or into cytosol for either transport into other compartemnts or for elliciting signalling cascades.
- 3-Hydroxyhexadecanoyl Coenzyme A [mitochondrion] ⇌ 3-Hydroxyhexadecanoyl Coenzyme A [cytoplasm]. Transport of 3-Hydroxyhexadecanoylcoa from Mitochondria into the Cytosol, encoded by DBI. acyl coA binding protein is localized in cytosol, nucelus, golgi, E.R., mitochondrial inter memebrane space. In mitochondria its released when the integrity of the organelle is compromised. It has wide role in lipid metabolism, also acts as a coA transporter between different cellular compartments. can transport accumulated acyl coAs from cutosol into mitochondria for beta oxidation or into cytosol for either transport into other compartemnts or for elliciting signalling cascades.
- 3-Hydroxyhexadecenoyl Coenzyme A [mitochondrion] ⇌ 3-Hydroxyhexadecenoyl Coenzyme A [cytoplasm]. Transport of 3-Hydroxyhexadecenoylcoa from Mitochondria into the Cytosol, encoded by DBI. acyl coA binding protein is localized in cytosol, nucelus, golgi, E.R., mitochondrial inter memebrane space. In mitochondria its released when the integrity of the organelle is compromised. It has wide role in lipid metabolism, also acts as a coA transporter between different cellular compartments. can transport accumulated acyl coAs from cutosol into mitochondria for beta oxidation or into cytosol for either transport into other compartemnts or for elliciting signalling cascades.
- Hexanoyl Coenzyme A (N-C6:0Coenzyme A) [mitochondrion] → Hexanoyl Coenzyme A (N-C6:0Coenzyme A) [cytoplasm]. Transport of Hexanoyl Coenzyme A (N-C6:0CoA) from Mitochondria into Cytosol, encoded by DBI. acyl coA binding protein is localized in cytosol, nucelus, golgi, E.R., mitochondrial inter memebrane space. In mitochondria its released when the integrity of the organelle is compromised. It has wide role in lipid metabolism, also acts as a coA transporter between different cellular compartments. can transport accumulated acyl coAs from cutosol into mitochondria for beta oxidation or into cytosol for either transport into other compartemnts or for elliciting signalling cascades.